Starch and sucrose metabolism in Saccharomyces cerevisiae S288C
Subsystem of Model Exported from COBRA Toolbox (hongzhonglu/yeast_GEM_multi_omics_analysis), a genome-scale metabolic model of Saccharomyces cerevisiae S288C. It holds 11 reactions and 23 genes.

- UDP-D-glucose -> (1->3)-beta-D-glucan + H+ + UDP in the cytoplasm. 1,3-beta-glucan synthase, encoded by (RHO1 and FKS1) or (RHO1 and GSC2) or (RHO1 and FKS3). MetaNetX ID curated (PR #220)
- UDP-D-glucose -> (1->6)-beta-D-glucan + H+ + UDP in the cytoplasm. 1,6-beta-glucan synthase, encoded by SKN1 or KRE6.
- D-glucose 6-phosphate + UDP-D-glucose -> alpha,alpha-trehalose 6-phosphate + H+ + UDP in the cytoplasm. alpha,alpha-trehalose-phosphate synthase (UDP-forming), encoded by (TPS1 and TPS2 and TSL1) or (TPS1 and TPS2 and TPS3). MetaNetX ID curated (PR #220)
- alpha,alpha-trehalose 6-phosphate + H2O -> phosphate + trehalose in the cytoplasm. trehalose-phosphatase, encoded by (TPS1 and TPS2 and TSL1) or (TPS1 and TPS2 and TPS3).
- H2O + trehalose -> 2 D-glucose in the cytoplasm. alpha,alpha-trehalase, encoded by NTH1.
- (1->3)-beta-D-glucan + H2O -> D-glucose in the cytoplasm. exo-1,3-beta-glucan glucohydrase, encoded by EXG2 or BGL2 or EXG1 or DSE4 or SPR1.
- glycogen + H2O -> D-glucose in the cytoplasm. glucan 1,4-alpha-glucosidase, vacuole, encoded by SGA1.
- UDP-D-glucose -> glycogen + H+ + UDP in the cytoplasm. glycogen (starch) synthase, encoded by (GSY1 and GLG2) or (GSY1 and GLG1) or (GLG2 and GSY2) or (GLG1 and GSY2). MetaNetX ID curated (PR #220) | model.S(610,399) curated (PR #222)
- glycogen + H2O -> D-glucose in the cytoplasm. glucan 1,4-alpha-glucosidase, encoded by GDB1.
- glycogen + phosphate -> D-glucose 1-phosphate in the cytoplasm. glycogen phosphorylase, encoded by GPH1.
- H2O + 6-O-alpha-D-glucopyranosyl-D-fructofuranose -> D-fructose + D-glucose in the cytoplasm. alpha-glucosidase, no gene assigned.

Genes: RHO1, FKS1, GSC2, FKS3, SKN1, KRE6, NTH1, TPS1, TPS2, TSL1, TPS3, EXG2, BGL2, EXG1, DSE4, SPR1, GDB1, SGA1, GSY1, GLG2, GLG1, GSY2, GPH1